urea cycle in an organism that the file does not name
Subsystem of halo_metacyc_kegg (Halo-GEM), a genome-scale metabolic model of an organism that the file does not name. It holds 3 reactions and 3 genes.

reaction | equation | compartment | EC | gene rule | PMID
ornithine carbamoyltransferase;L-ornithine carbamoyltransferase;ornithine carbamoyltransferase, catabolic | carbamoyl phosphate + L-ornithine <-> L-citrulline + H+ + phosphate | system | 2.1.3.3 | TD01GL001264 | -
arginosuccinate synthetase;argininosuccinate synthase | ATP + L-aspartate + L-citrulline -> AMP + L-arginino-succinate + diphosphate + H+ | system | 6.3.4.5 | TD01GL002036 | -
argininosuccinase;argininosuccinate lyase | L-arginino-succinate <-> L-arginine + fumarate | system | 4.3.2.1 | TD01GL003705 | -

Genes: TD01GL002036, TD01GL003705, TD01GL001264